Ascorbate and aldarate metabolism in Thermotoga naphthophila (strain ATCC BAA-489 / DSM 13996 / JCM 10882 / RKU-10)
Subsystem of Path2Models BMID000000140794, a genome-scale metabolic model of Thermotoga naphthophila (strain ATCC BAA-489 / DSM 13996 / JCM 10882 / RKU-10). It holds 2 reactions and 3 genes.
The model assigns no subsystems; reactions are grouped by the KEGG pathway of their KEGG reaction, so a group may be only a fragment of its pathway. Arrows are two-way because the pipeline did not curate directions.

1. L-ribulose-5-phosphate 4-epimerase (MNXR4588_i), EC 5.1.3.4
   D-xylulose 5-phosphate(2-) <-> L-ribulose 5-phosphate(2-)  (intracellular)
   Genes: Tnap_0915 or MetaCyc_GC5O_945_MONOMER

2. UDP-glucose:NAD+ 6-oxidoreductase (MNXR24865_i), EC 1.1.1.22
   H2O + UDP-D-glucose(2-) + 2 NAD(+) <-> 3 H(+) + 2 NADH(2-) + UDP-alpha-D-glucuronate(3-)  (intracellular)
   Genes: MetaCyc_GC5O_379_MONOMER